# De Novo Triacylglycerol Biosynthesis TG(a-25:0/15:0/i-12:0) (SMP0107030, PW108071)

Organism: Rattus norvegicus
Category: Metabolic

## Summary
A triglyceride (TG, triacylglycerol, TAG, or triacylglyceride) is an ester derived from glycerol and three fatty acids. Triglycerides are the main constituents of body fat in humans and other animals, as well as vegetable fat. They are also present in the blood to enable the bidirectional transference of adipose fat and blood glucose from the liver, and are a major component of human skin oils (Wikipedia). De novo biosynthesis of triglycerides is also known as the phosphatidic acid pathway, and it is mainly associated with the liver and adipose tissue. All membrane-localized enzymes are coloured dark green in the image. First, dihydroxyacetone phosphate (or glycerone phosphate) from glycolysis is used by the cytosolic enzyme glycerol-3-phosphate dehydrogenase [NAD(+)] to synthesize sn-glycerol 3-phosphate. Second, the mitochondrial outer membrane enzyme glycerol-3-phosphate acyltransferase esterifies an acyl-group to the sn-1 position of sn-glycerol 3-phosphate to form 1-acyl-sn-glycerol 3-phosphate (lysophosphatidic acid or LPA). The next three steps are localized to the endoplasmic reticulum membrane. The enzyme 1-acyl-sn-glycerol-3-phosphate acyltransferase converts LPA into phosphatidic acid (1,2-diacyl-sn-glycerol 3-phosphate) by esterifying an acyl-group to the sn-2 position of the glycerol backbone. Next, magnesium-dependent phosphatidate phosphatase catalyzes the conversion of phosphatidic acid into diacylglycerol. Last, the enzyme diacylglycerol O-acyltransferase synthesizes triacylglycerol from diacylglycerol and a fatty acyl-CoA.

## Steps
1. NADH + Dihydroxyacetone phosphate + Hydrogen Ion => NAD + Glycerol 3-phosphate; catalyst: Glycerol-3-phosphate dehydrogenase [NAD(+)], cytoplasmic (Gpd1l)
2. Anteisopentacosanoyl-CoA + Glycerol 3-phosphate => Coenzyme A + LPA(a-25:0/0:0); catalyst: Glycerol-3-phosphate acyltransferase 2, mitochondrial (Gpat2)
3. Transport: LPA(a-25:0/0:0) [Mitochondrial Outer Membrane] => LPA(a-25:0/0:0) [Endoplasmic Reticulum Membrane]
4. LPA(a-25:0/0:0) + Pentadecanoyl-CoA => Coenzyme A + PA(a-25:0/15:0); catalyst: 1-acylglycerol-3-phosphate O-acyltransferase 1
5. PA(a-25:0/15:0) + Water => DG(a-25:0/15:0/0:0) + Phosphate; catalyst: Lipin 2
6. DG(a-25:0/15:0/0:0) + Isododecanoyl-CoA => Coenzyme A + TG(a-25:0/15:0/i-12:0); catalyst: Diacylglycerol O-acyltransferase (Dgat1)

## Linked pathways
Glycolysis via Dihydroxyacetone phosphate

## Proteins
Glycerol-3-phosphate dehydrogenase [NAD(+)] (Gpd1l, D3ZAP9); Glycerol-3-phosphate acyltransferase 2, mitochondrial (Gpat2, D3ZI76); 1-acylglycerol-3-phosphate O-acyltransferase 1; Lipin 2; Diacylglycerol O-acyltransferase 1 (Dgat1, Q9ERM3)

## Metabolites
Anteisopentacosanoyl-CoA; Coenzyme A; DG(a-25:0/15:0/0:0); Dihydroxyacetone phosphate; Glycerol 3-phosphate; Hydrogen Ion; Isododecanoyl-CoA; LPA(a-25:0/0:0); NAD; NADH; PA(a-25:0/15:0); Pentadecanoyl-CoA; Phosphate; TG(a-25:0/15:0/i-12:0); Water